One subsystem of AGORA2 Escherichia coli DEC6B, a genome-scale metabolic model of Escherichia coli DEC6B, version 2.01: 11 reactions and 10 genes.

- H2O + 1-phosphatidyl-1D-myo-inositol 3,4-bisphosphate(5-) → 1-phosphatidyl-1D-myo-inositol 3-phosphate(3-) + phosphate in the cytosol. 1-Phosphatidyl-1D-Myo-Inositol-3, 4-Bisphosphate 4-Phosphohydrolase (EC 3.1.3.66), encoded by ECDEC6B_RS01065.
- ATP + 1D-myo-inositol 1,4,5-trisphosphate(6-) → ADP + H+ + 1D-myo-inositol 1,3,4,5-tetrakisphosphate(8-) in the cytosol. Inositol-1, 4, 5-Trisphosphate 3-Kinase, encoded by WP_000570539.1 or ECDEC6B_RS18655.
- H2O + 1D-myo-inositol 1,3,4,5-tetrakisphosphate(8-) → 1D-myo-inositol 1,3,4-trisphosphate(6-) + phosphate in the cytosol. Inositol-1, 3, 4, 5-Trisphosphate 5-Phosphatase, encoded by WP_000589409.1.
- H2O + 1D-myo-inositol 1,4,5-trisphosphate(6-) → (1R,2R,3R,4R,5R,6S)-2,3,5,6-tetrahydroxy-4-(phosphonatooxy)cyclohexyl phosphate + phosphate in the cytosol. Inositol-1, 4, 5-Trisphosphate 5-Phosphatase, encoded by WP_000589409.1.
- H2O + 1D-myo-inositol 1-phosphate(2-) → myo-inositol + phosphate in the cytosol. Myo-Inositol 1-Phosphatase (EC 3.1.3.25), encoded by ECDEC6B_RS09070.
- H2O + 1D-myo-Inositol 3,4-bisphosphate → 1D-myo-inositol 3-phosphate(2-) + phosphate in the cytosol. Inositol-3, 4-Bisphosphate 4-Phosphatase (EC 3.1.3.66), encoded by ECDEC6B_RS01065.
- H2O + 1D-myo-inositol 3-phosphate(2-) → myo-inositol + phosphate in the cytosol. Myo-Inositol 3-Phosphatase (EC 3.1.3.25), encoded by ECDEC6B_RS09070.
- H2O + 1D-myo-inositol 4-phosphate(2-) → myo-inositol + phosphate in the cytosol. Myo-Inositol 4-Phosphatase (EC 3.1.3.25), encoded by ECDEC6B_RS09070.
- H2O + myo-inositol hexakisphosphate(12-) ⇌ myo-inositol 1,3,4,5,6-pentakisphosphate(10-) + phosphate in the cytosol. myo-Inositol-hexakisphosphate 6-phosphohydrolase, encoded by ECDEC6B_RS23205 or WP_001132955.1.
- H2O + 1-phosphatidyl-1D-myo-inositol 3,4,5-trisphosphate(7-) ⇌ phosphatidylinositol 4,5-bisphosphate + phosphate in the cytosol. Phosphatidylinositol-3,4,5-trisphosphate 3-phosphohydrolase, encoded by WP_000491501.1.
- ATP + 1-phosphatidyl-1D-myo-inositol 4-phosphate(3-) ⇌ ADP + H+ + phosphatidylinositol 4,5-bisphosphate in the cytosol. ATP:1-phosphatidyl-1D-myo-inositol-4-phosphate 5-phosphotransferase, encoded by WP_000193393.1 or WP_000818618.1.

Subsystem: Inositol phosphate metabolism